pso_input (HerbertYao/algal-pcFBA): Reactions with no subsystem (part 15 of 32)
Organism: Chlamydomonas reinhardtii
10918 reactions and 379 genes.

reaction | equation | compartment | EC | gene rule | PMID
enzymeForm_PLPSA21801835Z9Z12Z_rev_cplx_x(456) | 2.99735 cplx_x(456) → enzyme_PLPSA21801835Z9Z12Z_rev | several | - | - | -
enzymeForm_PLPSA21801845Z9Z12Z15Z_cplx_x(456) | 2.99735 cplx_x(456) → enzyme_PLPSA21801845Z9Z12Z15Z | several | - | - | -
enzymeForm_PLPSA21801845Z9Z12Z15Z_rev_cplx_x(456) | 2.99735 cplx_x(456) → enzyme_PLPSA21801845Z9Z12Z15Z_rev | several | - | - | -
enzymeForm_PLPSA218111Z1819Z_cplx_x(456) | 2.99735 cplx_x(456) → enzyme_PLPSA218111Z1819Z | several | - | - | -
enzymeForm_PLPSA218111Z1819Z_rev_cplx_x(456) | 2.99735 cplx_x(456) → enzyme_PLPSA218111Z1819Z_rev | several | - | - | -
enzymeForm_PLPSA218111Z1829Z12Z_cplx_x(456) | 2.99735 cplx_x(456) → enzyme_PLPSA218111Z1829Z12Z | several | - | - | -
enzymeForm_PLPSA218111Z1829Z12Z_rev_cplx_x(456) | 2.99735 cplx_x(456) → enzyme_PLPSA218111Z1829Z12Z_rev | several | - | - | -
enzymeForm_PLPSA218111Z1835Z9Z12Z_cplx_x(456) | 2.99735 cplx_x(456) → enzyme_PLPSA218111Z1835Z9Z12Z | several | - | - | -
enzymeForm_PLPSA218111Z1835Z9Z12Z_rev_cplx_x(456) | 2.99735 cplx_x(456) → enzyme_PLPSA218111Z1835Z9Z12Z_rev | several | - | - | -
enzymeForm_PLPSA218111Z1845Z9Z12Z15Z_cplx_x(456) | 2.99735 cplx_x(456) → enzyme_PLPSA218111Z1845Z9Z12Z15Z | several | - | - | -
enzymeForm_PLPSA218111Z1845Z9Z12Z15Z_rev_cplx_x(456) | 2.99735 cplx_x(456) → enzyme_PLPSA218111Z1845Z9Z12Z15Z_rev | several | - | - | -
enzymeForm_PLPSA21819Z1819Z_cplx_x(456) | 2.99735 cplx_x(456) → enzyme_PLPSA21819Z1819Z | several | - | - | -
enzymeForm_PLPSA21819Z1819Z_rev_cplx_x(456) | 2.99735 cplx_x(456) → enzyme_PLPSA21819Z1819Z_rev | several | - | - | -
enzymeForm_PLPSA21819Z1829Z12Z_cplx_x(456) | 2.99735 cplx_x(456) → enzyme_PLPSA21819Z1829Z12Z | several | - | - | -
enzymeForm_PLPSA21819Z1829Z12Z_rev_cplx_x(456) | 2.99735 cplx_x(456) → enzyme_PLPSA21819Z1829Z12Z_rev | several | - | - | -
enzymeForm_PLPSA21819Z1835Z9Z12Z_cplx_x(456) | 2.99735 cplx_x(456) → enzyme_PLPSA21819Z1835Z9Z12Z | several | - | - | -
enzymeForm_PLPSA21819Z1835Z9Z12Z_rev_cplx_x(456) | 2.99735 cplx_x(456) → enzyme_PLPSA21819Z1835Z9Z12Z_rev | several | - | - | -
enzymeForm_PLPSA21819Z1845Z9Z12Z15Z_cplx_x(456) | 2.99735 cplx_x(456) → enzyme_PLPSA21819Z1845Z9Z12Z15Z | several | - | - | -
enzymeForm_PLPSA21819Z1845Z9Z12Z15Z_rev_cplx_x(456) | 2.99735 cplx_x(456) → enzyme_PLPSA21819Z1845Z9Z12Z15Z_rev | several | - | - | -
enzymeForm_PLPSA21829Z12Z1835Z9Z12Z_cplx_x(456) | 2.99735 cplx_x(456) → enzyme_PLPSA21829Z12Z1835Z9Z12Z | several | - | - | -
enzymeForm_PLPSA21829Z12Z1835Z9Z12Z_rev_cplx_x(456) | 2.99735 cplx_x(456) → enzyme_PLPSA21829Z12Z1835Z9Z12Z_rev | several | - | - | -
cplxForm_x(457) | protein_Cre13.g591900.t1.2 → cplx_x(457) | several | - | - | -
enzymeForm_PLPSD1801819Z_cplx_x(457) | 2.11513 cplx_x(457) → enzyme_PLPSD1801819Z | several | - | - | -
enzymeForm_PLPSD1801819Z_rev_cplx_x(457) | 2.11513 cplx_x(457) → enzyme_PLPSD1801819Z_rev | several | - | - | -
enzymeForm_PLPSD1801829Z12Z_cplx_x(457) | 2.11513 cplx_x(457) → enzyme_PLPSD1801829Z12Z | several | - | - | -
enzymeForm_PLPSD1801829Z12Z_rev_cplx_x(457) | 2.11513 cplx_x(457) → enzyme_PLPSD1801829Z12Z_rev | several | - | - | -
enzymeForm_PLPSD1801835Z9Z12Z_cplx_x(457) | 2.11513 cplx_x(457) → enzyme_PLPSD1801835Z9Z12Z | several | - | - | -
enzymeForm_PLPSD1801835Z9Z12Z_rev_cplx_x(457) | 2.11513 cplx_x(457) → enzyme_PLPSD1801835Z9Z12Z_rev | several | - | - | -
enzymeForm_PLPSD1801845Z9Z12Z15Z_cplx_x(457) | 2.11513 cplx_x(457) → enzyme_PLPSD1801845Z9Z12Z15Z | several | - | - | -
enzymeForm_PLPSD1801845Z9Z12Z15Z_rev_cplx_x(457) | 2.11513 cplx_x(457) → enzyme_PLPSD1801845Z9Z12Z15Z_rev | several | - | - | -
enzymeForm_PLPSD18111Z1819Z_cplx_x(457) | 2.11513 cplx_x(457) → enzyme_PLPSD18111Z1819Z | several | - | - | -
enzymeForm_PLPSD18111Z1819Z_rev_cplx_x(457) | 2.11513 cplx_x(457) → enzyme_PLPSD18111Z1819Z_rev | several | - | - | -
enzymeForm_PLPSD18111Z1829Z12Z_cplx_x(457) | 2.11513 cplx_x(457) → enzyme_PLPSD18111Z1829Z12Z | several | - | - | -
enzymeForm_PLPSD18111Z1829Z12Z_rev_cplx_x(457) | 2.11513 cplx_x(457) → enzyme_PLPSD18111Z1829Z12Z_rev | several | - | - | -
enzymeForm_PLPSD18111Z1835Z9Z12Z_cplx_x(457) | 2.11513 cplx_x(457) → enzyme_PLPSD18111Z1835Z9Z12Z | several | - | - | -
enzymeForm_PLPSD18111Z1835Z9Z12Z_rev_cplx_x(457) | 2.11513 cplx_x(457) → enzyme_PLPSD18111Z1835Z9Z12Z_rev | several | - | - | -
enzymeForm_PLPSD18111Z1845Z9Z12Z15Z_cplx_x(457) | 2.11513 cplx_x(457) → enzyme_PLPSD18111Z1845Z9Z12Z15Z | several | - | - | -
enzymeForm_PLPSD18111Z1845Z9Z12Z15Z_rev_cplx_x(457) | 2.11513 cplx_x(457) → enzyme_PLPSD18111Z1845Z9Z12Z15Z_rev | several | - | - | -
enzymeForm_PLPSD1819Z1819Z_cplx_x(457) | 2.11513 cplx_x(457) → enzyme_PLPSD1819Z1819Z | several | - | - | -
enzymeForm_PLPSD1819Z1819Z_rev_cplx_x(457) | 2.11513 cplx_x(457) → enzyme_PLPSD1819Z1819Z_rev | several | - | - | -
enzymeForm_PLPSD1819Z1829Z12Z_cplx_x(457) | 2.11513 cplx_x(457) → enzyme_PLPSD1819Z1829Z12Z | several | - | - | -
enzymeForm_PLPSD1819Z1829Z12Z_rev_cplx_x(457) | 2.11513 cplx_x(457) → enzyme_PLPSD1819Z1829Z12Z_rev | several | - | - | -
enzymeForm_PLPSD1819Z1835Z9Z12Z_cplx_x(457) | 2.11513 cplx_x(457) → enzyme_PLPSD1819Z1835Z9Z12Z | several | - | - | -
enzymeForm_PLPSD1819Z1835Z9Z12Z_rev_cplx_x(457) | 2.11513 cplx_x(457) → enzyme_PLPSD1819Z1835Z9Z12Z_rev | several | - | - | -
enzymeForm_PLPSD1819Z1845Z9Z12Z15Z_cplx_x(457) | 2.11513 cplx_x(457) → enzyme_PLPSD1819Z1845Z9Z12Z15Z | several | - | - | -
enzymeForm_PLPSD1819Z1845Z9Z12Z15Z_rev_cplx_x(457) | 2.11513 cplx_x(457) → enzyme_PLPSD1819Z1845Z9Z12Z15Z_rev | several | - | - | -
enzymeForm_PLPSD1829Z12Z1835Z9Z12Z_cplx_x(457) | 2.11513 cplx_x(457) → enzyme_PLPSD1829Z12Z1835Z9Z12Z | several | - | - | -
enzymeForm_PLPSD1829Z12Z1835Z9Z12Z_rev_cplx_x(457) | 2.11513 cplx_x(457) → enzyme_PLPSD1829Z12Z1835Z9Z12Z_rev | several | - | - | -
cplxForm_x(458) | protein_Cre01.g038250.t1.2 → cplx_x(458) | several | - | - | -
enzymeForm_SERDC_cplx_x(458) | 1.19683 cplx_x(458) → enzyme_SERDC | several | - | - | -
enzymeForm_SERDC_rev_cplx_x(458) | 1.19683 cplx_x(458) → enzyme_SERDC_rev | several | - | - | -
enzymeForm_HDC_cplx_x(458) | 1.19683 cplx_x(458) → enzyme_HDC | several | - | - | -
enzymeForm_HDC_rev_cplx_x(458) | 1.19683 cplx_x(458) → enzyme_HDC_rev | several | - | - | -
cplxForm_x(459) | protein_Cre13.g577450.t1.1 → cplx_x(459) | several | - | - | -
enzymeForm_G3PD3_cplx_x(459) | 0.92653 cplx_x(459) → enzyme_G3PD3 | several | - | - | -
enzymeForm_G3PD3_rev_cplx_x(459) | 0.92653 cplx_x(459) → enzyme_G3PD3_rev | several | - | - | -
cplxForm_x(460) | protein_Cre13.g607450.t1.1 → cplx_x(460) | several | - | - | -
enzymeForm_DHAPT_cplx_x(460) | 1.04483 cplx_x(460) → enzyme_DHAPT | several | - | - | -
enzymeForm_DHAPT_rev_cplx_x(460) | 1.04483 cplx_x(460) → enzyme_DHAPT_rev | several | - | - | -
cplxForm_x(462) | protein_Cre09.g411900.t1.1 → cplx_x(462) | several | - | - | -
enzymeForm_GHMT_cplx_x(462) | 1.19098 cplx_x(462) → enzyme_GHMT | several | - | - | -
enzymeForm_GHMT_rev_cplx_x(462) | 1.19098 cplx_x(462) → enzyme_GHMT_rev | several | - | - | -
cplxForm_x(461) | protein_Cre06.g293950.t1.2 → cplx_x(461) | several | - | - | -
enzymeForm_GHMT_cplx_x(461) | 1.17924 cplx_x(461) → enzyme_GHMT | several | - | - | -
enzymeForm_GHMT_rev_cplx_x(461) | 1.17924 cplx_x(461) → enzyme_GHMT_rev | several | - | - | -
cplxForm_x(463) | protein_Cre16.g664550.t1.2 → cplx_x(463) | several | - | - | -
enzymeForm_GHMT_cplx_x(463) | 1.12105 cplx_x(463) → enzyme_GHMT | several | - | - | -
enzymeForm_GHMT_rev_cplx_x(463) | 1.12105 cplx_x(463) → enzyme_GHMT_rev | several | - | - | -
cplxForm_x(464) | protein_Cre03.g146507.t1.1 → cplx_x(464) | several | - | - | -
enzymeForm_GLYATx_cplx_x(464) | 1.08157 cplx_x(464) → enzyme_GLYATx | several | - | - | -
enzymeForm_GLYATx_rev_cplx_x(464) | 1.08157 cplx_x(464) → enzyme_GLYATx_rev | several | - | - | -
cplxForm_x(466) | protein_Cre16.g689700.t1.1 → cplx_x(466) | several | - | - | -
enzymeForm_GLYCOR_nadp_cplx_x(466) | 1.42096 cplx_x(466) → enzyme_GLYCOR_nadp | several | - | - | -
enzymeForm_GLYCOR_nadp_rev_cplx_x(466) | 1.42096 cplx_x(466) → enzyme_GLYCOR_nadp_rev | several | - | - | -
enzymeForm_LALDD2_cplx_x(466) | 1.42096 cplx_x(466) → enzyme_LALDD2 | several | - | - | -
enzymeForm_LALDD2_rev_cplx_x(466) | 1.42096 cplx_x(466) → enzyme_LALDD2_rev | several | - | - | -
cplxForm_x(465) | protein_Cre02.g087300.t1.1 → cplx_x(465) | several | - | - | -
enzymeForm_GLYCOR_nadp_cplx_x(465) | 1.58865 cplx_x(465) → enzyme_GLYCOR_nadp | several | - | - | -
enzymeForm_GLYCOR_nadp_rev_cplx_x(465) | 1.58865 cplx_x(465) → enzyme_GLYCOR_nadp_rev | several | - | - | -
cplxForm_x(467) | protein_Cre01.g005150.t1.1 → cplx_x(467) | several | - | - | -
enzymeForm_SGAT_cplx_x(467) | 1.26263 cplx_x(467) → enzyme_SGAT | several | - | - | -
enzymeForm_SGAT_rev_cplx_x(467) | 1.26263 cplx_x(467) → enzyme_SGAT_rev | several | - | - | -
enzymeForm_SPTA_cplx_x(467) | 1.26263 cplx_x(467) → enzyme_SPTA | several | - | - | -
enzymeForm_SPTA_rev_cplx_x(467) | 1.26263 cplx_x(467) → enzyme_SPTA_rev | several | - | - | -
enzymeForm_GLYTA_cplx_x(467) | 1.26263 cplx_x(467) → enzyme_GLYTA | several | - | - | -
enzymeForm_GLYTA_rev_cplx_x(467) | 1.26263 cplx_x(467) → enzyme_GLYTA_rev | several | - | - | -
cplxForm_x(473) | protein_Cre06.g278101.t1.1 → cplx_x(473) | several | - | - | -
enzymeForm_SERR_cplx_x(473) | 1.60753 cplx_x(473) → enzyme_SERR | several | - | - | -
enzymeForm_SERR_rev_cplx_x(473) | 1.60753 cplx_x(473) → enzyme_SERR_rev | several | - | - | -
enzymeForm_THRAL2_cplx_x(473) | 1.60753 cplx_x(473) → enzyme_THRAL2 | several | - | - | -
enzymeForm_THRAL2_rev_cplx_x(473) | 1.60753 cplx_x(473) → enzyme_THRAL2_rev | several | - | - | -
enzymeForm_NanoG0110_chl_cplx_x(473) | 1.60753 cplx_x(473) → enzyme_NanoG0110_chl | several | - | - | -
enzymeForm_NanoG0110_chl_rev_cplx_x(473) | 1.60753 cplx_x(473) → enzyme_NanoG0110_chl_rev | several | - | - | -
enzymeForm_NanoG0125_chl_cplx_x(473) | 1.60753 cplx_x(473) → enzyme_NanoG0125_chl | several | - | - | -
enzymeForm_NanoG0125_chl_rev_cplx_x(473) | 1.60753 cplx_x(473) → enzyme_NanoG0125_chl_rev | several | - | - | -
enzymeForm_NanoG0126_chl_cplx_x(473) | 1.60753 cplx_x(473) → enzyme_NanoG0126_chl | several | - | - | -
enzymeForm_NanoG0126_chl_rev_cplx_x(473) | 1.60753 cplx_x(473) → enzyme_NanoG0126_chl_rev | several | - | - | -
cplxForm_x(474) | protein_Cre18.g749847.t1.1 → cplx_x(474) | several | - | - | -
enzymeForm_DHLDH_cplx_x(474) | 1.19543 cplx_x(474) → enzyme_DHLDH | several | - | - | -
enzymeForm_DHLDH_rev_cplx_x(474) | 1.19543 cplx_x(474) → enzyme_DHLDH_rev | several | - | - | -
enzymeForm_PDHe3mr_cplx_x(474) | 1.19543 cplx_x(474) → enzyme_PDHe3mr | several | - | - | -
enzymeForm_PDHe3mr_rev_cplx_x(474) | 1.19543 cplx_x(474) → enzyme_PDHe3mr_rev | several | - | - | -
cplxForm_x(475) | protein_Cre18.g749847.t2.1 → cplx_x(475) | several | - | - | -
enzymeForm_DHLDH_cplx_x(475) | 1.02472 cplx_x(475) → enzyme_DHLDH | several | - | - | -
enzymeForm_DHLDH_rev_cplx_x(475) | 1.02472 cplx_x(475) → enzyme_DHLDH_rev | several | - | - | -
enzymeForm_PDHe3mr_cplx_x(475) | 1.02472 cplx_x(475) → enzyme_PDHe3mr | several | - | - | -
enzymeForm_PDHe3mr_rev_cplx_x(475) | 1.02472 cplx_x(475) → enzyme_PDHe3mr_rev | several | - | - | -
cplxForm_x(477)x(476) | protein_Cre06.g288700.t1.2 + protein_Cre12.g559950.t1.2 → cplx_x(477)x(476) | several | - | - | -
enzymeForm_GCLDH_cplx_x(477)x(476) | 0.581231 cplx_x(477)x(476) → enzyme_GCLDH | several | - | - | -
enzymeForm_GCLDH_rev_cplx_x(477)x(476) | 0.581231 cplx_x(477)x(476) → enzyme_GCLDH_rev | several | - | - | -
cplxForm_x(478) | protein_Cre06.g295450.t1.2 → cplx_x(478) | several | - | - | -
enzymeForm_GLYCDH_cplx_x(478) | 1.34733 cplx_x(478) → enzyme_GLYCDH | several | - | - | -
enzymeForm_GLYCDH_rev_cplx_x(478) | 1.34733 cplx_x(478) → enzyme_GLYCDH_rev | several | - | - | -
enzymeForm_GLYCLTD_cplx_x(478) | 1.34733 cplx_x(478) → enzyme_GLYCLTD | several | - | - | -
enzymeForm_GLYCLTD_rev_cplx_x(478) | 1.34733 cplx_x(478) → enzyme_GLYCLTD_rev | several | - | - | -
enzymeForm_GLYDH_cplx_x(478) | 1.34733 cplx_x(478) → enzyme_GLYDH | several | - | - | -
enzymeForm_GLYDH_rev_cplx_x(478) | 1.34733 cplx_x(478) → enzyme_GLYDH_rev | several | - | - | -
cplxForm_x(480)x(479) | protein_Cre06.g253350.t1.2 + protein_Cre12.g534800.t1.1 → cplx_x(480)x(479) | several | - | - | -
enzymeForm_GLYDHD_cplx_x(480)x(479) | 0.611955 cplx_x(480)x(479) → enzyme_GLYDHD | several | - | - | -
enzymeForm_GLYDHD_rev_cplx_x(480)x(479) | 0.611955 cplx_x(480)x(479) → enzyme_GLYDHD_rev | several | - | - | -
cplxForm_x(483) | protein_Cre10.g433000.t1.1 → cplx_x(483) | several | - | - | -
enzymeForm_GLYTL_cplx_x(483) | 0.652432 cplx_x(483) → enzyme_GLYTL | several | - | - | -
enzymeForm_GLYTL_rev_cplx_x(483) | 0.652432 cplx_x(483) → enzyme_GLYTL_rev | several | - | - | -
cplxForm_x(482) | protein_Cre05.g233800.t1.2 → cplx_x(482) | several | - | - | -
enzymeForm_GLYTL_cplx_x(482) | 0.90173 cplx_x(482) → enzyme_GLYTL | several | - | - | -
enzymeForm_GLYTL_rev_cplx_x(482) | 0.90173 cplx_x(482) → enzyme_GLYTL_rev | several | - | - | -
enzymeForm_GLYTLm_cplx_x(482) | 0.90173 cplx_x(482) → enzyme_GLYTLm | several | - | - | -
enzymeForm_GLYTLm_rev_cplx_x(482) | 0.90173 cplx_x(482) → enzyme_GLYTLm_rev | several | - | - | -
cplxForm_x(490) | protein_Cre02.g082877.t1.1 → cplx_x(490) | several | - | - | -
enzymeForm_SERTL_cplx_x(490) | 0.942427 cplx_x(490) → enzyme_SERTL | several | - | - | -
enzymeForm_SERTL_rev_cplx_x(490) | 0.942427 cplx_x(490) → enzyme_SERTL_rev | several | - | - | -
enzymeForm_SECYSTL_cplx_x(490) | 0.942427 cplx_x(490) → enzyme_SECYSTL | several | - | - | -
enzymeForm_SECYSTL_rev_cplx_x(490) | 0.942427 cplx_x(490) → enzyme_SECYSTL_rev | several | - | - | -
cplxForm_x(491) | protein_Cre03.g189400.t1.2 → cplx_x(491) | several | - | - | -
enzymeForm_SERTL_cplx_x(491) | 1.19039 cplx_x(491) → enzyme_SERTL | several | - | - | -
enzymeForm_SERTL_rev_cplx_x(491) | 1.19039 cplx_x(491) → enzyme_SERTL_rev | several | - | - | -
enzymeForm_SECYSTL_cplx_x(491) | 1.19039 cplx_x(491) → enzyme_SECYSTL | several | - | - | -
enzymeForm_SECYSTL_rev_cplx_x(491) | 1.19039 cplx_x(491) → enzyme_SECYSTL_rev | several | - | - | -
cplxForm_x(489) | protein_Cre02.g082825.t1.1 → cplx_x(489) | several | - | - | -
enzymeForm_SERTL_cplx_x(489) | 1.02472 cplx_x(489) → enzyme_SERTL | several | - | - | -
enzymeForm_SERTL_rev_cplx_x(489) | 1.02472 cplx_x(489) → enzyme_SERTL_rev | several | - | - | -
enzymeForm_SECYSTL_cplx_x(489) | 1.02472 cplx_x(489) → enzyme_SECYSTL | several | - | - | -
enzymeForm_SECYSTL_rev_cplx_x(489) | 1.02472 cplx_x(489) → enzyme_SECYSTL_rev | several | - | - | -
cplxForm_x(494) | protein_Cre10.g421600.t1.2 → cplx_x(494) | several | - | - | -
enzymeForm_THRTL_cplx_x(494) | 0.967404 cplx_x(494) → enzyme_THRTL | several | - | - | -
enzymeForm_THRTL_rev_cplx_x(494) | 0.967404 cplx_x(494) → enzyme_THRTL_rev | several | - | - | -
cplxForm_x(493) | protein_Cre06.g273300.t1.2 → cplx_x(493) | several | - | - | -
enzymeForm_THRTL_cplx_x(493) | 0.876277 cplx_x(493) → enzyme_THRTL | several | - | - | -
enzymeForm_THRTL_rev_cplx_x(493) | 0.876277 cplx_x(493) → enzyme_THRTL_rev | several | - | - | -
enzymeForm_THRTLm_cplx_x(493) | 0.876277 cplx_x(493) → enzyme_THRTLm | several | - | - | -
enzymeForm_THRTLm_rev_cplx_x(493) | 0.876277 cplx_x(493) → enzyme_THRTLm_rev | several | - | - | -
cplxForm_x(500) | protein_Cre06.g262050.t1.2 → cplx_x(500) | several | - | - | -
enzymeForm_A1E_cplx_x(500) | 1.43302 cplx_x(500) → enzyme_A1E | several | - | - | -
enzymeForm_A1E_rev_cplx_x(500) | 1.43302 cplx_x(500) → enzyme_A1E_rev | several | - | - | -
cplxForm_x(501) | protein_Cre12.g513200.t1.2 → cplx_x(501) | several | - | - | -
enzymeForm_ENO_cplx_x(501) | 1.21069 cplx_x(501) → enzyme_ENO | several | - | - | -
enzymeForm_ENO_rev_cplx_x(501) | 1.21069 cplx_x(501) → enzyme_ENO_rev | several | - | - | -
enzymeForm_ENOf_cplx_x(501) | 1.21069 cplx_x(501) → enzyme_ENOf | several | - | - | -
enzymeForm_ENOf_rev_cplx_x(501) | 1.21069 cplx_x(501) → enzyme_ENOf_rev | several | - | - | -
enzymeForm_ENOm_cplx_x(501) | 1.21069 cplx_x(501) → enzyme_ENOm | several | - | - | -
enzymeForm_ENOm_rev_cplx_x(501) | 1.21069 cplx_x(501) → enzyme_ENOm_rev | several | - | - | -
enzymeForm_NanoG0406_chl_cplx_x(501) | 1.21069 cplx_x(501) → enzyme_NanoG0406_chl | several | - | - | -
enzymeForm_NanoG0406_chl_rev_cplx_x(501) | 1.21069 cplx_x(501) → enzyme_NanoG0406_chl_rev | several | - | - | -
cplxForm_x(178) | protein_Cre02.g093450.t1.2 → cplx_x(178) | several | - | - | -
enzymeForm_FBAf_cplx_x(178) | 1.48964 cplx_x(178) → enzyme_FBAf | several | - | - | -
enzymeForm_FBAf_rev_cplx_x(178) | 1.48964 cplx_x(178) → enzyme_FBAf_rev | several | - | - | -
enzymeForm_FBAm_cplx_x(178) | 1.48964 cplx_x(178) → enzyme_FBAm | several | - | - | -
enzymeForm_FBAm_rev_cplx_x(178) | 1.48964 cplx_x(178) → enzyme_FBAm_rev | several | - | - | -
enzymeForm_NanoG0377_chl_cplx_x(178) | 1.48964 cplx_x(178) → enzyme_NanoG0377_chl | several | - | - | -
NanoG0377_chl | f1p [H] + 4.2735 enzyme_NanoG0377_chl → dhap [H] + D-Glyceraldehyde [H] + 4.2735 enzyme_NanoG0377_chl_rev | several | - | Cre02.g093450.t1.2 or Cre05.g234550.t2.1 or Cre01.g006950.t2.1 | -
NanoG1035_chl | H+ [H] + NADH [H] + dhap [H] + 4.2735 enzyme_NanoG1035_chl → NAD+ [H] + glyl3p [H] + 4.2735 enzyme_NanoG1035_chl_rev | several | - | Cre12.g511150.t1.2 | -
Tr_DHAP(pi)thr_chl | dhap [H] + Phosphate [E] → Phosphate [H] + dhap [E] | several | - | - | -
enzymeForm_NanoG0377_chl_rev_cplx_x(178) | 1.48964 cplx_x(178) → enzyme_NanoG0377_chl_rev | several | - | - | -
enzymeForm_NanoG0415_chl_cplx_x(178) | 1.48964 cplx_x(178) → enzyme_NanoG0415_chl | several | - | - | -
enzymeForm_NanoG0415_chl_rev_cplx_x(178) | 1.48964 cplx_x(178) → enzyme_NanoG0415_chl_rev | several | - | - | -
enzymeForm_NanoG0590_chl_cplx_x(178) | 1.48964 cplx_x(178) → enzyme_NanoG0590_chl | several | - | - | -
enzymeForm_NanoG0590_chl_rev_cplx_x(178) | 1.48964 cplx_x(178) → enzyme_NanoG0590_chl_rev | several | - | - | -
cplxForm_x(502) | protein_Cre02.g115650.t1.2 → cplx_x(502) | several | - | - | -
enzymeForm_FBAf_cplx_x(502) | 1.74093 cplx_x(502) → enzyme_FBAf | several | - | - | -
enzymeForm_FBAf_rev_cplx_x(502) | 1.74093 cplx_x(502) → enzyme_FBAf_rev | several | - | - | -
cplxForm_x(503) | protein_Cre05.g234550.t1.2 → cplx_x(503) | several | - | - | -
enzymeForm_FBAm_cplx_x(503) | 1.02472 cplx_x(503) → enzyme_FBAm | several | - | - | -
enzymeForm_FBAm_rev_cplx_x(503) | 1.02472 cplx_x(503) → enzyme_FBAm_rev | several | - | - | -
cplxForm_x(504) | protein_Cre05.g234550.t2.1 → cplx_x(504) | several | - | - | -
enzymeForm_FBAm_cplx_x(504) | 1.43903 cplx_x(504) → enzyme_FBAm | several | - | - | -
enzymeForm_FBAm_rev_cplx_x(504) | 1.43903 cplx_x(504) → enzyme_FBAm_rev | several | - | - | -
enzymeForm_NanoG0377_chl_cplx_x(504) | 1.43903 cplx_x(504) → enzyme_NanoG0377_chl | several | - | - | -
enzymeForm_NanoG0377_chl_rev_cplx_x(504) | 1.43903 cplx_x(504) → enzyme_NanoG0377_chl_rev | several | - | - | -
enzymeForm_NanoG0415_chl_cplx_x(504) | 1.43903 cplx_x(504) → enzyme_NanoG0415_chl | several | - | - | -
enzymeForm_NanoG0415_chl_rev_cplx_x(504) | 1.43903 cplx_x(504) → enzyme_NanoG0415_chl_rev | several | - | - | -
enzymeForm_NanoG0590_chl_cplx_x(504) | 1.43903 cplx_x(504) → enzyme_NanoG0590_chl | several | - | - | -
enzymeForm_NanoG0590_chl_rev_cplx_x(504) | 1.43903 cplx_x(504) → enzyme_NanoG0590_chl_rev | several | - | - | -
cplxForm_x(505) | protein_Cre03.g175400.t1.2 → cplx_x(505) | several | - | - | -
enzymeForm_G6PI_cplx_x(505) | 0.944883 cplx_x(505) → enzyme_G6PI | several | - | - | -
enzymeForm_G6PI_rev_cplx_x(505) | 0.944883 cplx_x(505) → enzyme_G6PI_rev | several | - | - | -
enzymeForm_PGIA_cplx_x(505) | 0.944883 cplx_x(505) → enzyme_PGIA | several | - | - | -
enzymeForm_PGIA_rev_cplx_x(505) | 0.944883 cplx_x(505) → enzyme_PGIA_rev | several | - | - | -
enzymeForm_PGIB_cplx_x(505) | 0.944883 cplx_x(505) → enzyme_PGIB | several | - | - | -
enzymeForm_PGIB_rev_cplx_x(505) | 0.944883 cplx_x(505) → enzyme_PGIB_rev | several | - | - | -
enzymeForm_NanoG0404_chl_cplx_x(505) | 0.944883 cplx_x(505) → enzyme_NanoG0404_chl | several | - | - | -
enzymeForm_NanoG0404_chl_rev_cplx_x(505) | 0.944883 cplx_x(505) → enzyme_NanoG0404_chl_rev | several | - | - | -
cplxForm_x(506) | protein_Cre03.g175400.t2.1 → cplx_x(506) | several | - | - | -
enzymeForm_G6PI_cplx_x(506) | 1.02472 cplx_x(506) → enzyme_G6PI | several | - | - | -
enzymeForm_G6PI_rev_cplx_x(506) | 1.02472 cplx_x(506) → enzyme_G6PI_rev | several | - | - | -
enzymeForm_PGIA_cplx_x(506) | 1.02472 cplx_x(506) → enzyme_PGIA | several | - | - | -
enzymeForm_PGIA_rev_cplx_x(506) | 1.02472 cplx_x(506) → enzyme_PGIA_rev | several | - | - | -
enzymeForm_PGIB_cplx_x(506) | 1.02472 cplx_x(506) → enzyme_PGIB | several | - | - | -
enzymeForm_PGIB_rev_cplx_x(506) | 1.02472 cplx_x(506) → enzyme_PGIB_rev | several | - | - | -
cplxForm_x(507) | protein_Cre07.g347100.t1.2 → cplx_x(507) | several | - | - | -
enzymeForm_G6PI_cplx_x(507) | 1.78137 cplx_x(507) → enzyme_G6PI | several | - | - | -
enzymeForm_G6PI_rev_cplx_x(507) | 1.78137 cplx_x(507) → enzyme_G6PI_rev | several | - | - | -
cplxForm_x(508) | protein_Cre16.g677450.t1.2 → cplx_x(508) | several | - | - | -
enzymeForm_G6PI_cplx_x(508) | 1.59151 cplx_x(508) → enzyme_G6PI | several | - | - | -
enzymeForm_G6PI_rev_cplx_x(508) | 1.59151 cplx_x(508) → enzyme_G6PI_rev | several | - | - | -
cplxForm_x(509) | protein_Cre07.g354200.t1.2 → cplx_x(509) | several | - | - | -
enzymeForm_GAPDHf_cplx_x(509) | 1.54024 cplx_x(509) → enzyme_GAPDHf | several | - | - | -
enzymeForm_GAPDHf_rev_cplx_x(509) | 1.54024 cplx_x(509) → enzyme_GAPDHf_rev | several | - | - | -
enzymeForm_GAPDHi_cplx_x(509) | 1.54024 cplx_x(509) → enzyme_GAPDHi | several | - | - | -
enzymeForm_GAPDHi_rev_cplx_x(509) | 1.54024 cplx_x(509) → enzyme_GAPDHi_rev | several | - | - | -
cplxForm_x(510) | protein_Cre12.g485150.t1.2 → cplx_x(510) | several | - | - | -
enzymeForm_GAPDHm_cplx_x(510) | 1.47216 cplx_x(510) → enzyme_GAPDHm | several | - | - | -
enzymeForm_GAPDHm_rev_cplx_x(510) | 1.47216 cplx_x(510) → enzyme_GAPDHm_rev | several | - | - | -
enzymeForm_NanoG0406_chl_cplx_x(510) | 1.47216 cplx_x(510) → enzyme_NanoG0406_chl | several | - | - | -
enzymeForm_NanoG0406_chl_rev_cplx_x(510) | 1.47216 cplx_x(510) → enzyme_NanoG0406_chl_rev | several | - | - | -
enzymeForm_NanoG0593_chl_cplx_x(510) | 1.47216 cplx_x(510) → enzyme_NanoG0593_chl | several | - | - | -
enzymeForm_NanoG0593_chl_rev_cplx_x(510) | 1.47216 cplx_x(510) → enzyme_NanoG0593_chl_rev | several | - | - | -
cplxForm_x(511) | protein_Cre01.g012600.t1.1 → cplx_x(511) | several | - | - | -
enzymeForm_PGCM_cplx_x(511) | 0.963053 cplx_x(511) → enzyme_PGCM | several | - | - | -
enzymeForm_PGCM_rev_cplx_x(511) | 0.963053 cplx_x(511) → enzyme_PGCM_rev | several | - | - | -
enzymeForm_PPM_cplx_x(511) | 0.963053 cplx_x(511) → enzyme_PPM | several | - | - | -
enzymeForm_PPM_rev_cplx_x(511) | 0.963053 cplx_x(511) → enzyme_PPM_rev | several | - | - | -
cplxForm_x(512) | protein_Cre06.g278210.t1.1 → cplx_x(512) | several | - | - | -
enzymeForm_PGCM_cplx_x(512) | 1.02342 cplx_x(512) → enzyme_PGCM | several | - | - | -
enzymeForm_PGCM_rev_cplx_x(512) | 1.02342 cplx_x(512) → enzyme_PGCM_rev | several | - | - | -
enzymeForm_PPM_cplx_x(512) | 1.02342 cplx_x(512) → enzyme_PPM | several | - | - | -
enzymeForm_PPM_rev_cplx_x(512) | 1.02342 cplx_x(512) → enzyme_PPM_rev | several | - | - | -
enzymeForm_NanoG0417_chl_cplx_x(512) | 1.02342 cplx_x(512) → enzyme_NanoG0417_chl | several | - | - | -
enzymeForm_NanoG0417_chl_rev_cplx_x(512) | 1.02342 cplx_x(512) → enzyme_NanoG0417_chl_rev | several | - | - | -
cplxForm_x(517) | protein_Cre10.g460300.t1.2 → cplx_x(517) | several | - | - | -
enzymeForm_PGM_cplx_x(517) | 1.95005 cplx_x(517) → enzyme_PGM | several | - | - | -
enzymeForm_PGM_rev_cplx_x(517) | 1.95005 cplx_x(517) → enzyme_PGM_rev | several | - | - | -
enzymeForm_PGMf_cplx_x(517) | 1.95005 cplx_x(517) → enzyme_PGMf | several | - | - | -
enzymeForm_PGMf_rev_cplx_x(517) | 1.95005 cplx_x(517) → enzyme_PGMf_rev | several | - | - | -
enzymeForm_PGMm_cplx_x(517) | 1.95005 cplx_x(517) → enzyme_PGMm | several | - | - | -
enzymeForm_PGMm_rev_cplx_x(517) | 1.95005 cplx_x(517) → enzyme_PGMm_rev | several | - | - | -
cplxForm_x(518) | protein_Cre12.g518950.t1.2 → cplx_x(518) | several | - | - | -
enzymeForm_PGM_cplx_x(518) | 1.64281 cplx_x(518) → enzyme_PGM | several | - | - | -
enzymeForm_PGM_rev_cplx_x(518) | 1.64281 cplx_x(518) → enzyme_PGM_rev | several | - | - | -
enzymeForm_PGMf_cplx_x(518) | 1.64281 cplx_x(518) → enzyme_PGMf | several | - | - | -
enzymeForm_PGMf_rev_cplx_x(518) | 1.64281 cplx_x(518) → enzyme_PGMf_rev | several | - | - | -
enzymeForm_PGMm_cplx_x(518) | 1.64281 cplx_x(518) → enzyme_PGMm | several | - | - | -
enzymeForm_PGMm_rev_cplx_x(518) | 1.64281 cplx_x(518) → enzyme_PGMm_rev | several | - | - | -
cplxForm_x(519) | protein_Cre12.g527400.t1.1 → cplx_x(519) | several | - | - | -
enzymeForm_PGM_cplx_x(519) | 1.10737 cplx_x(519) → enzyme_PGM | several | - | - | -
enzymeForm_PGM_rev_cplx_x(519) | 1.10737 cplx_x(519) → enzyme_PGM_rev | several | - | - | -
enzymeForm_PGMf_cplx_x(519) | 1.10737 cplx_x(519) → enzyme_PGMf | several | - | - | -
enzymeForm_PGMf_rev_cplx_x(519) | 1.10737 cplx_x(519) → enzyme_PGMf_rev | several | - | - | -
enzymeForm_PGMm_cplx_x(519) | 1.10737 cplx_x(519) → enzyme_PGMm | several | - | - | -
enzymeForm_PGMm_rev_cplx_x(519) | 1.10737 cplx_x(519) → enzyme_PGMm_rev | several | - | - | -
cplxForm_x(513) | protein_Cre03.g166950.t1.2 → cplx_x(513) | several | - | - | -
enzymeForm_PGM_cplx_x(513) | 1.06198 cplx_x(513) → enzyme_PGM | several | - | - | -
enzymeForm_PGM_rev_cplx_x(513) | 1.06198 cplx_x(513) → enzyme_PGM_rev | several | - | - | -
enzymeForm_PGMf_cplx_x(513) | 1.06198 cplx_x(513) → enzyme_PGMf | several | - | - | -
enzymeForm_PGMf_rev_cplx_x(513) | 1.06198 cplx_x(513) → enzyme_PGMf_rev | several | - | - | -
enzymeForm_PGMm_cplx_x(513) | 1.06198 cplx_x(513) → enzyme_PGMm | several | - | - | -
enzymeForm_PGMm_rev_cplx_x(513) | 1.06198 cplx_x(513) → enzyme_PGMm_rev | several | - | - | -
enzymeForm_NanoG0409_chl_cplx_x(513) | 1.06198 cplx_x(513) → enzyme_NanoG0409_chl | several | - | - | -
enzymeForm_NanoG0409_chl_rev_cplx_x(513) | 1.06198 cplx_x(513) → enzyme_NanoG0409_chl_rev | several | - | - | -
cplxForm_x(514) | protein_Cre03.g182300.t1.1 → cplx_x(514) | several | - | - | -
enzymeForm_PGM_cplx_x(514) | 1.20844 cplx_x(514) → enzyme_PGM | several | - | - | -
enzymeForm_PGM_rev_cplx_x(514) | 1.20844 cplx_x(514) → enzyme_PGM_rev | several | - | - | -
enzymeForm_PGMf_cplx_x(514) | 1.20844 cplx_x(514) → enzyme_PGMf | several | - | - | -
enzymeForm_PGMf_rev_cplx_x(514) | 1.20844 cplx_x(514) → enzyme_PGMf_rev | several | - | - | -
enzymeForm_PGMm_cplx_x(514) | 1.20844 cplx_x(514) → enzyme_PGMm | several | - | - | -
enzymeForm_PGMm_rev_cplx_x(514) | 1.20844 cplx_x(514) → enzyme_PGMm_rev | several | - | - | -
enzymeForm_NanoG0409_chl_cplx_x(514) | 1.20844 cplx_x(514) → enzyme_NanoG0409_chl | several | - | - | -
enzymeForm_NanoG0409_chl_rev_cplx_x(514) | 1.20844 cplx_x(514) → enzyme_NanoG0409_chl_rev | several | - | - | -
cplxForm_x(516) | protein_Cre06.g272050.t1.2 → cplx_x(516) | several | - | - | -
enzymeForm_PGM_cplx_x(516) | 0.999268 cplx_x(516) → enzyme_PGM | several | - | - | -
enzymeForm_PGM_rev_cplx_x(516) | 0.999268 cplx_x(516) → enzyme_PGM_rev | several | - | - | -
enzymeForm_PGMf_cplx_x(516) | 0.999268 cplx_x(516) → enzyme_PGMf | several | - | - | -
enzymeForm_PGMf_rev_cplx_x(516) | 0.999268 cplx_x(516) → enzyme_PGMf_rev | several | - | - | -
enzymeForm_PGMm_cplx_x(516) | 0.999268 cplx_x(516) → enzyme_PGMm | several | - | - | -
enzymeForm_PGMm_rev_cplx_x(516) | 0.999268 cplx_x(516) → enzyme_PGMm_rev | several | - | - | -
cplxForm_x(515) | protein_Cre05.g232550.t1.2 → cplx_x(515) | several | - | - | -
enzymeForm_PGM_cplx_x(515) | 1.25603 cplx_x(515) → enzyme_PGM | several | - | - | -
enzymeForm_PGM_rev_cplx_x(515) | 1.25603 cplx_x(515) → enzyme_PGM_rev | several | - | - | -
enzymeForm_PGMf_cplx_x(515) | 1.25603 cplx_x(515) → enzyme_PGMf | several | - | - | -
enzymeForm_PGMf_rev_cplx_x(515) | 1.25603 cplx_x(515) → enzyme_PGMf_rev | several | - | - | -
enzymeForm_PGMm_cplx_x(515) | 1.25603 cplx_x(515) → enzyme_PGMm | several | - | - | -
enzymeForm_PGMm_rev_cplx_x(515) | 1.25603 cplx_x(515) → enzyme_PGMm_rev | several | - | - | -
cplxForm_x(520) | protein_Cre12.g541850.t1.2 → cplx_x(520) | several | - | - | -
enzymeForm_ACP_cplx_x(520) | 3.76451 cplx_x(520) → enzyme_ACP | several | - | - | -
enzymeForm_ACP_rev_cplx_x(520) | 3.76451 cplx_x(520) → enzyme_ACP_rev | several | - | - | -
cplxForm_x(525) | protein_Cre06.g252550.t1.1 → cplx_x(525) | several | - | - | -
enzymeForm_PDHe2r_cplx_x(525) | 1.01611 cplx_x(525) → enzyme_PDHe2r | several | - | - | -
enzymeForm_PDHe2r_rev_cplx_x(525) | 1.01611 cplx_x(525) → enzyme_PDHe2r_rev | several | - | - | -
cplxForm_x(526) | protein_Cre09.g386735.t1.1 → cplx_x(526) | several | - | - | -
enzymeForm_PDHe2r_cplx_x(526) | 1.03192 cplx_x(526) → enzyme_PDHe2r | several | - | - | -
enzymeForm_PDHe2r_rev_cplx_x(526) | 1.03192 cplx_x(526) → enzyme_PDHe2r_rev | several | - | - | -
cplxForm_x(531)x(530) | protein_Cre07.g337650.t1.2 + protein_Cre16.g677026.t1.1 → cplx_x(531)x(530) | several | - | - | -
enzymeForm_PDHam1mi_cplx_x(531)x(530) | 0.856493 cplx_x(531)x(530) → enzyme_PDHam1mi | several | - | - | -
enzymeForm_PDHam1mi_rev_cplx_x(531)x(530) | 0.856493 cplx_x(531)x(530) → enzyme_PDHam1mi_rev | several | - | - | -
enzymeForm_PDHam2mi_cplx_x(531)x(530) | 0.856493 cplx_x(531)x(530) → enzyme_PDHam2mi | several | - | - | -
enzymeForm_PDHam2mi_rev_cplx_x(531)x(530) | 0.856493 cplx_x(531)x(530) → enzyme_PDHam2mi_rev | several | - | - | -
cplxForm_x(531)x(529) | protein_Cre03.g165700.t1.1 + protein_Cre16.g677026.t1.1 → cplx_x(531)x(529) | several | - | - | -
enzymeForm_PDHam1mi_cplx_x(531)x(529) | 0.73149 cplx_x(531)x(529) → enzyme_PDHam1mi | several | - | - | -
enzymeForm_PDHam1mi_rev_cplx_x(531)x(529) | 0.73149 cplx_x(531)x(529) → enzyme_PDHam1mi_rev | several | - | - | -
enzymeForm_PDHam2mi_cplx_x(531)x(529) | 0.73149 cplx_x(531)x(529) → enzyme_PDHam2mi | several | - | - | -
enzymeForm_PDHam2mi_rev_cplx_x(531)x(529) | 0.73149 cplx_x(531)x(529) → enzyme_PDHam2mi_rev | several | - | - | -
cplxForm_x(534) | protein_Cre07.g354250.t1.2 → cplx_x(534) | several | - | - | -
enzymeForm_PGK_cplx_x(534) | 1.20714 cplx_x(534) → enzyme_PGK | several | - | - | -
enzymeForm_PGK_rev_cplx_x(534) | 1.20714 cplx_x(534) → enzyme_PGK_rev | several | - | - | -
cplxForm_x(544) | protein_Cre12.g533550.t1.1 → cplx_x(544) | several | - | - | -
enzymeForm_PYK_cplx_x(544) | 1.15986 cplx_x(544) → enzyme_PYK | several | - | - | -
enzymeForm_PYK_rev_cplx_x(544) | 1.15986 cplx_x(544) → enzyme_PYK_rev | several | - | - | -
enzymeForm_PYKf_cplx_x(544) | 1.15986 cplx_x(544) → enzyme_PYKf | several | - | - | -
enzymeForm_PYKf_rev_cplx_x(544) | 1.15986 cplx_x(544) → enzyme_PYKf_rev | several | - | - | -
enzymeForm_PYKm_cplx_x(544) | 1.15986 cplx_x(544) → enzyme_PYKm | several | - | - | -
enzymeForm_PYKm_rev_cplx_x(544) | 1.15986 cplx_x(544) → enzyme_PYKm_rev | several | - | - | -
enzymeForm_AGPOP_cplx_x(544) | 1.15986 cplx_x(544) → enzyme_AGPOP | several | - | - | -
enzymeForm_AGPOP_rev_cplx_x(544) | 1.15986 cplx_x(544) → enzyme_AGPOP_rev | several | - | - | -
enzymeForm_AGPOPm_cplx_x(544) | 1.15986 cplx_x(544) → enzyme_AGPOPm | several | - | - | -
enzymeForm_AGPOPm_rev_cplx_x(544) | 1.15986 cplx_x(544) → enzyme_AGPOPm_rev | several | - | - | -
enzymeForm_DAPOP_cplx_x(544) | 1.15986 cplx_x(544) → enzyme_DAPOP | several | - | - | -
enzymeForm_DAPOP_rev_cplx_x(544) | 1.15986 cplx_x(544) → enzyme_DAPOP_rev | several | - | - | -
enzymeForm_GTPOP_cplx_x(544) | 1.15986 cplx_x(544) → enzyme_GTPOP | several | - | - | -
enzymeForm_GTPOP_rev_cplx_x(544) | 1.15986 cplx_x(544) → enzyme_GTPOP_rev | several | - | - | -
enzymeForm_GTPOPm_cplx_x(544) | 1.15986 cplx_x(544) → enzyme_GTPOPm | several | - | - | -
enzymeForm_GTPOPm_rev_cplx_x(544) | 1.15986 cplx_x(544) → enzyme_GTPOPm_rev | several | - | - | -
enzymeForm_NanoG0425_chl_cplx_x(544) | 1.15986 cplx_x(544) → enzyme_NanoG0425_chl | several | - | - | -
enzymeForm_NanoG0425_chl_rev_cplx_x(544) | 1.15986 cplx_x(544) → enzyme_NanoG0425_chl_rev | several | - | - | -
enzymeForm_NanoG0428_chl_cplx_x(544) | 1.15986 cplx_x(544) → enzyme_NanoG0428_chl | several | - | - | -
enzymeForm_NanoG0428_chl_rev_cplx_x(544) | 1.15986 cplx_x(544) → enzyme_NanoG0428_chl_rev | several | - | - | -
enzymeForm_NanoG0431_chl_cplx_x(544) | 1.15986 cplx_x(544) → enzyme_NanoG0431_chl | several | - | - | -
enzymeForm_NanoG0431_chl_rev_cplx_x(544) | 1.15986 cplx_x(544) → enzyme_NanoG0431_chl_rev | several | - | - | -
enzymeForm_NanoG0434_chl_cplx_x(544) | 1.15986 cplx_x(544) → enzyme_NanoG0434_chl | several | - | - | -
enzymeForm_NanoG0434_chl_rev_cplx_x(544) | 1.15986 cplx_x(544) → enzyme_NanoG0434_chl_rev | several | - | - | -
cplxForm_x(542) | protein_Cre06.g280950.t1.2 → cplx_x(542) | several | - | - | -
enzymeForm_PYK_cplx_x(542) | 0.886094 cplx_x(542) → enzyme_PYK | several | - | - | -
enzymeForm_PYK_rev_cplx_x(542) | 0.886094 cplx_x(542) → enzyme_PYK_rev | several | - | - | -
enzymeForm_AGPOP_cplx_x(542) | 0.886094 cplx_x(542) → enzyme_AGPOP | several | - | - | -
enzymeForm_AGPOP_rev_cplx_x(542) | 0.886094 cplx_x(542) → enzyme_AGPOP_rev | several | - | - | -
enzymeForm_DAPOP_cplx_x(542) | 0.886094 cplx_x(542) → enzyme_DAPOP | several | - | - | -
enzymeForm_DAPOP_rev_cplx_x(542) | 0.886094 cplx_x(542) → enzyme_DAPOP_rev | several | - | - | -
enzymeForm_GTPOP_cplx_x(542) | 0.886094 cplx_x(542) → enzyme_GTPOP | several | - | - | -
enzymeForm_GTPOP_rev_cplx_x(542) | 0.886094 cplx_x(542) → enzyme_GTPOP_rev | several | - | - | -
cplxForm_x(543) | protein_Cre10.g426292.t1.1 → cplx_x(543) | several | - | - | -
enzymeForm_PYK_cplx_x(543) | 0.624217 cplx_x(543) → enzyme_PYK | several | - | - | -
enzymeForm_PYK_rev_cplx_x(543) | 0.624217 cplx_x(543) → enzyme_PYK_rev | several | - | - | -
enzymeForm_PYKf_cplx_x(543) | 0.624217 cplx_x(543) → enzyme_PYKf | several | - | - | -
enzymeForm_PYKf_rev_cplx_x(543) | 0.624217 cplx_x(543) → enzyme_PYKf_rev | several | - | - | -
enzymeForm_PYKm_cplx_x(543) | 0.624217 cplx_x(543) → enzyme_PYKm | several | - | - | -
enzymeForm_PYKm_rev_cplx_x(543) | 0.624217 cplx_x(543) → enzyme_PYKm_rev | several | - | - | -
enzymeForm_AGPOP_cplx_x(543) | 0.624217 cplx_x(543) → enzyme_AGPOP | several | - | - | -
enzymeForm_AGPOP_rev_cplx_x(543) | 0.624217 cplx_x(543) → enzyme_AGPOP_rev | several | - | - | -
enzymeForm_AGPOPm_cplx_x(543) | 0.624217 cplx_x(543) → enzyme_AGPOPm | several | - | - | -
enzymeForm_AGPOPm_rev_cplx_x(543) | 0.624217 cplx_x(543) → enzyme_AGPOPm_rev | several | - | - | -
enzymeForm_DAPOP_cplx_x(543) | 0.624217 cplx_x(543) → enzyme_DAPOP | several | - | - | -
enzymeForm_DAPOP_rev_cplx_x(543) | 0.624217 cplx_x(543) → enzyme_DAPOP_rev | several | - | - | -
enzymeForm_GTPOP_cplx_x(543) | 0.624217 cplx_x(543) → enzyme_GTPOP | several | - | - | -
enzymeForm_GTPOP_rev_cplx_x(543) | 0.624217 cplx_x(543) → enzyme_GTPOP_rev | several | - | - | -
enzymeForm_GTPOPm_cplx_x(543) | 0.624217 cplx_x(543) → enzyme_GTPOPm | several | - | - | -
enzymeForm_GTPOPm_rev_cplx_x(543) | 0.624217 cplx_x(543) → enzyme_GTPOPm_rev | several | - | - | -
cplxForm_x(541) | protein_Cre05.g234700.t1.1 → cplx_x(541) | several | - | - | -
enzymeForm_PYK_cplx_x(541) | 0.373424 cplx_x(541) → enzyme_PYK | several | - | - | -
enzymeForm_PYK_rev_cplx_x(541) | 0.373424 cplx_x(541) → enzyme_PYK_rev | several | - | - | -
enzymeForm_PYKf_cplx_x(541) | 0.373424 cplx_x(541) → enzyme_PYKf | several | - | - | -
enzymeForm_PYKf_rev_cplx_x(541) | 0.373424 cplx_x(541) → enzyme_PYKf_rev | several | - | - | -
enzymeForm_PYKm_cplx_x(541) | 0.373424 cplx_x(541) → enzyme_PYKm | several | - | - | -
enzymeForm_PYKm_rev_cplx_x(541) | 0.373424 cplx_x(541) → enzyme_PYKm_rev | several | - | - | -
enzymeForm_AGPOP_cplx_x(541) | 0.373424 cplx_x(541) → enzyme_AGPOP | several | - | - | -
enzymeForm_AGPOP_rev_cplx_x(541) | 0.373424 cplx_x(541) → enzyme_AGPOP_rev | several | - | - | -
enzymeForm_AGPOPm_cplx_x(541) | 0.373424 cplx_x(541) → enzyme_AGPOPm | several | - | - | -
enzymeForm_AGPOPm_rev_cplx_x(541) | 0.373424 cplx_x(541) → enzyme_AGPOPm_rev | several | - | - | -
enzymeForm_DAPOP_cplx_x(541) | 0.373424 cplx_x(541) → enzyme_DAPOP | several | - | - | -
enzymeForm_DAPOP_rev_cplx_x(541) | 0.373424 cplx_x(541) → enzyme_DAPOP_rev | several | - | - | -
enzymeForm_GTPOP_cplx_x(541) | 0.373424 cplx_x(541) → enzyme_GTPOP | several | - | - | -
enzymeForm_GTPOP_rev_cplx_x(541) | 0.373424 cplx_x(541) → enzyme_GTPOP_rev | several | - | - | -
enzymeForm_GTPOPm_cplx_x(541) | 0.373424 cplx_x(541) → enzyme_GTPOPm | several | - | - | -
enzymeForm_GTPOPm_rev_cplx_x(541) | 0.373424 cplx_x(541) → enzyme_GTPOPm_rev | several | - | - | -
cplxForm_x(540) | protein_Cre03.g144847.t1.1 → cplx_x(540) | several | - | - | -
enzymeForm_PYK_cplx_x(540) | 0.349709 cplx_x(540) → enzyme_PYK | several | - | - | -
enzymeForm_PYK_rev_cplx_x(540) | 0.349709 cplx_x(540) → enzyme_PYK_rev | several | - | - | -
enzymeForm_PYKf_cplx_x(540) | 0.349709 cplx_x(540) → enzyme_PYKf | several | - | - | -
enzymeForm_PYKf_rev_cplx_x(540) | 0.349709 cplx_x(540) → enzyme_PYKf_rev | several | - | - | -
enzymeForm_PYKm_cplx_x(540) | 0.349709 cplx_x(540) → enzyme_PYKm | several | - | - | -
enzymeForm_PYKm_rev_cplx_x(540) | 0.349709 cplx_x(540) → enzyme_PYKm_rev | several | - | - | -